One subsystem of KBase model GCF_000009985.1, a genome-scale metabolic model of Paramagnetospirillum magneticum AMB-1: 96 reactions and 12 genes.
The model file names no subsystems; reactions are grouped by the subsystem or pathway that their identifiers have in BiGG, VMH, KEGG or MetaCyc, so a group may be only a fragment of its pathway.

1. Lysophospholipase L1 (2-acylglycerophosphoethanolamine, n-C16:1) (periplasm), EC 3.1.1.5
   H2O + 1-Acyl-sn-glycero-3-phosphoethanolamine hexadec-9-enoyl <-> H+ + Glycerophosphoethanolamine + hexadecenoate  (cytosol)
   Genes: AMB_RS21320

2. Lysophospholipase L2 (2-acylglycerophosphoethanolamine, n-C12:0), EC 3.1.1.5
   H2O + 2-Acyl-sn-glycero-3-phosphoethanolamine dodecanoyl <-> H+ + Glycerophosphoethanolamine + ddca  (cytosol)
   Genes: AMB_RS21320

3. Lysophospholipase L1 (2-acylglycerophosphoethanolamine, n-C18:1) (periplasm), EC 3.1.1.5
   H2O + L-2-Lysophosphatidylethanolamine <-> H+ + Glycerophosphoethanolamine + octadecenoate  (cytosol)
   Genes: AMB_RS21320

4. Lysophospholipase L2 (2-acylglycerophosphoethanolamine, n-C16:0), EC 3.1.1.5
   H2O + 2-Acyl-sn-glycero-3-phosphoethanolamine (n-C16:0) <-> H+ + Palmitate + Glycerophosphoethanolamine  (cytosol)
   Genes: AMB_RS21320

5. Lysophospholipase L1 (2-acylglycerophosphotidate, n-C16:0) (periplasm), EC 3.1.1.5
   H2O + 1-hexadecanoyl-sn-glycerol 3-phosphate <-> 2 H+ + Glycerol-3-phosphate + Palmitate  (cytosol)
   Genes: AMB_RS21320

6. Lysophospholipase L2 (2-acylglycerophosphotidate, n-C12:0), EC 3.1.1.5
   H2O + 2-dodecanoyl-sn-glycerol 3-phosphate <-> 2 H+ + Glycerol-3-phosphate + ddca  (cytosol)
   Genes: AMB_RS21320

7. Lysophospholipase L1 (2-acylglycerophosphotidate, n-C12:0) (periplasm), EC 3.1.1.5
   H2O + 1-dodecanoyl-sn-glycerol 3-phosphate <-> H+ + Glycerol-3-phosphate + ddca  (cytosol)
   Genes: AMB_RS21320

8. Lysophospholipase L2 (2-acylglycerophosphotidate, n-C18:1), EC 3.1.1.5
   H2O + 2-octadec-11-enoyl-sn-glycerol 3-phosphate <-> 2 H+ + Glycerol-3-phosphate + octadecenoate  (cytosol)
   Genes: AMB_RS21320

9. Lysophospholipase L1 (2-acylglycerophosphotidate, n-C18:1) (periplasm), EC 3.1.1.5
   H2O + 1-octadec-11-enoyl-sn-glycerol 3-phosphate <-> 2 H+ + Glycerol-3-phosphate + octadecenoate  (cytosol)
   Genes: AMB_RS21320

10. sn-Glycerol-3-phosphate:NADP+ 2-oxidoreductase, EC 1.1.1.94
   NADP + Glycerol-3-phosphate <-> NADPH + H+ + Glycerone-phosphate  (cytosol)
   Genes: AMB_RS20275

11. sn-Glycerol-3-phosphate:NAD+ 2-oxidoreductase, EC 1.1.1.8, 1.1.1.94
   NAD + Glycerol-3-phosphate <-> NADH + H+ + Glycerone-phosphate  (cytosol)
   Genes: AMB_RS20275

12. glycerol-3-phosphate acyltransferase (C18:0), EC 2.3.1.15
   H+ + Glycerol-3-phosphate + Octadecanoyl-ACP -> ACP + 1-octadecanoyl-sn-glycerol 3-phosphate  (cytosol)
   Genes: AMB_RS11885 and AMB_RS18290

13. Lysophospholipase L1 (2-acylglycerophosphotidate, n-C18:0) (periplasm), EC 3.1.1.5
   H2O + 1-octadecanoyl-sn-glycerol 3-phosphate <-> H+ + Glycerol-3-phosphate + ocdca  (cytosol)
   Genes: AMB_RS21320

14. Phosphatidylglycerol synthase (n-C16:0), EC 2.7.8.5
   Glycerol-3-phosphate + CDP-1,2-dihexadecanoylglycerol <-> CMP + Phosphatidylglycerophosphate dihexadecanoyl  (cytosol)
   Genes: AMB_RS19235

15. phosphatidylglycerol phosphate phosphatase (n-C16:0), EC 3.1.3.27
   H2O + Phosphatidylglycerophosphate dihexadecanoyl -> Phosphate + H+ + Phosphatidylglycerol dihexadecanoyl  (cytosol)
   Genes: AMB_RS12825

16. Phosphatidylglycerol synthase (n-C18:1), EC 2.7.8.5
   Glycerol-3-phosphate + CDP-1,2-dioctadec-11-enoylglycerol <-> CMP + Phosphatidylglycerophosphate dioctadec-11-enoyl  (cytosol)
   Genes: AMB_RS19235

17. phosphatidylglycerol phosphate phosphatase (n-C18:1), EC 3.1.3.27
   H2O + Phosphatidylglycerophosphate dioctadec-11-enoyl -> Phosphate + H+ + Phosphatidylglycerol dioctadec-11-enoyl  (cytosol)
   Genes: AMB_RS12825

18. Lysophospholipase L2 (2-acylglycerophosphotidate, n-C18:0), EC 3.1.1.5
   H2O + 2-octadecanoyl-sn-glycerol 3-phosphate <-> 2 H+ + Glycerol-3-phosphate + ocdca  (cytosol)
   Genes: AMB_RS21320

19. Lysophospholipase L2 (2-acylglycerophosphotidate, n-C16:1), EC 3.1.1.5
   H2O + 2-hexadec-9-enoyl-sn-glycerol 3-phosphate <-> 2 H+ + Glycerol-3-phosphate + hexadecenoate  (cytosol)
   Genes: AMB_RS21320

20. glycerol-3-phosphate acyltransferase (C12:0), EC 2.3.1.15
   Glycerol-3-phosphate + Dodecanoyl-ACP -> ACP + 1-dodecanoyl-sn-glycerol 3-phosphate  (cytosol)
   Genes: AMB_RS11885 and AMB_RS18290

21. 1-tetradecanoyl-sn-glycerol 3-phosphate O-acyltransferase (n-C12:0), EC 2.3.1.51
   H+ + Dodecanoyl-ACP + 1-dodecanoyl-sn-glycerol 3-phosphate -> ACP + 1,2-didodecanoyl-sn-glycerol 3-phosphate  (cytosol)
   Genes: AMB_RS22580 and AMB_RS22495

22. CDP-diacylglycerol synthetase (n-C12:0), EC 2.7.7.41
   CTP + 1,2-didodecanoyl-sn-glycerol 3-phosphate <-> PPi + H+ + CDP-1,2-didodecanoylglycerol  (cytosol)
   Genes: AMB_RS12530

23. Phosphatidylserine syntase (n-C12:0), EC 2.7.8.8
   L-Serine + CDP-1,2-didodecanoylglycerol -> CMP + 2 H+ + phosphatidylserine didodecanoyl  (cytosol)
   Genes: AMB_RS03115

24. Phosphatidylserine decarboxylase (n-C12:0), EC 4.1.1.65
   2 H+ + phosphatidylserine didodecanoyl <-> CO2 + phosphatidylethanolamine didodecanoyl  (cytosol)
   Genes: AMB_RS03120

25. Phosphatidylglycerol synthase (n-C12:0), EC 2.7.8.5
   Glycerol-3-phosphate + CDP-1,2-didodecanoylglycerol <-> CMP + Phosphatidylglycerophosphate didodecanoyl  (cytosol)
   Genes: AMB_RS19235

26. phosphatidylglycerol phosphate phosphatase (n-C14:0), EC 3.1.3.27
   H2O + Phosphatidylglycerophosphate didodecanoyl -> Phosphate + H+ + Phosphatidylglycerol didodecanoyl  (cytosol)
   Genes: AMB_RS12825

27. Phosphatidylglycerol synthase (n-C18:0), EC 2.7.8.5
   Glycerol-3-phosphate + CDP-1,2-dioctadecanoylglycerol <-> CMP + Phosphatidylglycerophosphate dioctadecanoyl  (cytosol)
   Genes: AMB_RS19235

28. phosphatidylglycerol phosphate phosphatase (n-C18:0), EC 3.1.3.27
   H2O + Phosphatidylglycerophosphate dioctadecanoyl -> Phosphate + H+ + Phosphatidylglycerol dioctadecanoyl  (cytosol)
   Genes: AMB_RS12825

29. Lysophospholipase L2 (2-acylglycerophosphotidate, n-C16:0), EC 3.1.1.5
   H2O + 2-hexadecanoyl-sn-glycerol 3-phosphate <-> 2 H+ + Glycerol-3-phosphate + Palmitate  (cytosol)
   Genes: AMB_RS21320

30. glycerol-3-phosphate acyltransferase (C14:0), EC 2.3.1.15
   Glycerol-3-phosphate + Myristoyl-ACP -> ACP + 1-tetradecanoyl-sn-glycerol 3-phosphate  (cytosol)
   Genes: AMB_RS11885 and AMB_RS18290

31. 1-tetradecanoyl-sn-glycerol 3-phosphate O-acyltransferase (n-C14:0), EC 2.3.1.51
   H+ + Myristoyl-ACP + 1-tetradecanoyl-sn-glycerol 3-phosphate -> ACP + 1,2-ditetradecanoyl-sn-glycerol 3-phosphate  (cytosol)
   Genes: AMB_RS22580 and AMB_RS22495

32. CDP-diacylglycerol synthetase (n-C14:0), EC 2.7.7.41
   CTP + 1,2-ditetradecanoyl-sn-glycerol 3-phosphate <-> PPi + H+ + CDP-1,2-ditetradecanoylglycerol  (cytosol)
   Genes: AMB_RS12530

33. Phosphatidylserine syntase (n-C14:0), EC 2.7.8.8
   L-Serine + CDP-1,2-ditetradecanoylglycerol -> CMP + 2 H+ + phosphatidylserine ditetradecanoyl  (cytosol)
   Genes: AMB_RS03115

34. Phosphatidylserine decarboxylase (n-C14:0), EC 4.1.1.65
   2 H+ + phosphatidylserine ditetradecanoyl <-> CO2 + phosphatidylethanolamine ditetradecanoyl  (cytosol)
   Genes: AMB_RS03120

35. Phosphatidylglycerol synthase (n-C14:0), EC 2.7.8.5
   Glycerol-3-phosphate + CDP-1,2-ditetradecanoylglycerol <-> CMP + Phosphatidylglycerophosphate ditetradecanoyl  (cytosol)
   Genes: AMB_RS19235

36. phosphatidylglycerol phosphate phosphatase (n-C14:0), EC 3.1.3.27
   H2O + Phosphatidylglycerophosphate ditetradecanoyl -> Phosphate + H+ + Phosphatidylglycerol ditetradecanoyl  (cytosol)
   Genes: AMB_RS12825

37. Lysophospholipase L1 (2-acylglycerophosphotidate, n-C14:0) (periplasm), EC 3.1.1.5
   H2O + 1-tetradecanoyl-sn-glycerol 3-phosphate <-> H+ + Glycerol-3-phosphate + Myristic acid  (cytosol)
   Genes: AMB_RS21320

38. glycerol-3-phosphate acyltransferase (C18:1), EC 2.3.1.15
   2 H+ + Glycerol-3-phosphate + Octadecenoyl-ACP -> ACP + 1-octadec-11-enoyl-sn-glycerol 3-phosphate  (cytosol)
   Genes: AMB_RS11885 and AMB_RS18290

39. 1-octadec-7-enoyl-sn-glycerol 3-phosphate O-acyltransferase (n-C18:1), EC 2.3.1.51
   H+ + Octadecenoyl-ACP + 1-octadec-11-enoyl-sn-glycerol 3-phosphate -> ACP + 1,2-dioctadec-11-enoyl-sn-glycerol 3-phosphate  (cytosol)
   Genes: AMB_RS22580 and AMB_RS22495

40. CDP-diacylglycerol synthetase (n-C18:1), EC 2.7.7.41
   CTP + 1,2-dioctadec-11-enoyl-sn-glycerol 3-phosphate <-> PPi + H+ + CDP-1,2-dioctadec-11-enoylglycerol  (cytosol)
   Genes: AMB_RS12530

41. Phosphatidylserine syntase (n-C18:1), EC 2.7.8.8
   L-Serine + CDP-1,2-dioctadec-11-enoylglycerol -> CMP + 2 H+ + phosphatidylserine dioctadec-11-enoyl  (cytosol)
   Genes: AMB_RS03115

42. Phosphatidylserine decarboxylase (n-C18:1), EC 4.1.1.65
   2 H+ + phosphatidylserine dioctadec-11-enoyl <-> CO2 + phosphatidylethanolamine dioctadec-11-enoyl  (cytosol)
   Genes: AMB_RS03120

43. Phosphatidylglycerol synthase (n-C14:1), EC 2.7.8.5
   Glycerol-3-phosphate + CDP-1,2-ditetradec-7-enoylglycerol <-> CMP + Phosphatidylglycerophosphate ditetradec-7-enoyl  (cytosol)
   Genes: AMB_RS19235

44. phosphatidylglycerol phosphate phosphatase (n-C14:1), EC 3.1.3.27
   H2O + Phosphatidylglycerophosphate ditetradec-7-enoyl -> Phosphate + H+ + Phosphatidylglycerol ditetradec-7-enoyl  (cytosol)
   Genes: AMB_RS12825

45. Lysophospholipase L2 (2-acylglycerophosphotidate, n-C14:0), EC 3.1.1.5
   H2O + 2-tetradecanoyl-sn-glycerol 3-phosphate <-> 2 H+ + Glycerol-3-phosphate + Myristic acid  (cytosol)
   Genes: AMB_RS21320

46. glycerol-3-phosphate acyltransferase (C14:1), EC 2.3.1.15
   2 H+ + Glycerol-3-phosphate + Tetradecenoyl-ACP -> ACP + 1-tetradec-7-enoyl-sn-glycerol 3-phosphate  (cytosol)
   Genes: AMB_RS11885 and AMB_RS18290

47. Lysophospholipase L1 (2-acylglycerophosphotidate, n-C14:1) (periplasm), EC 3.1.1.5
   H2O + 1-tetradec-7-enoyl-sn-glycerol 3-phosphate -> 2 H+ + Glycerol-3-phosphate + tetradecenoate  (cytosol)
   Genes: AMB_RS21320

48. glycerol-3-phosphate acyltransferase (C16:1), EC 2.3.1.15
   2 H+ + Glycerol-3-phosphate + Hexadecenoyl-ACP -> ACP + 1-hexadec-9-enoyl-sn-glycerol 3-phosphate  (cytosol)
   Genes: AMB_RS11885 and AMB_RS18290

49. 1-hexadec-7-enoyl-sn-glycerol 3-phosphate O-acyltransferase (n-C16:1), EC 2.3.1.51
   H+ + Hexadecenoyl-ACP + 1-hexadec-9-enoyl-sn-glycerol 3-phosphate -> ACP + 1,2-dihexadec-9-enoyl-sn-glycerol 3-phosphate  (cytosol)
   Genes: AMB_RS22580 and AMB_RS22495

50. CDP-diacylglycerol synthetase (n-C16:1), EC 2.7.7.41
   CTP + 1,2-dihexadec-9-enoyl-sn-glycerol 3-phosphate <-> PPi + H+ + CDP-1,2-dihexadec-9-enoylglycerol  (cytosol)
   Genes: AMB_RS12530

51. Phosphatidylserine syntase (n-C16:1), EC 2.7.8.8
   L-Serine + CDP-1,2-dihexadec-9-enoylglycerol -> CMP + 2 H+ + phosphatidylserine dihexadec-9-enoyl  (cytosol)
   Genes: AMB_RS03115

52. Phosphatidylserine decarboxylase (n-C16:1), EC 4.1.1.65
   2 H+ + phosphatidylserine dihexadec-9-enoyl <-> CO2 + phosphatidylethanolamine dihexadec-9enoyl  (cytosol)
   Genes: AMB_RS03120

53. Phosphatidylglycerol synthase (n-C16:1), EC 2.7.8.5
   Glycerol-3-phosphate + CDP-1,2-dihexadec-9-enoylglycerol <-> CMP + Phosphatidylglycerophosphate dihexadec-9-enoyl  (cytosol)
   Genes: AMB_RS19235

54. phosphatidylglycerol phosphate phosphatase (n-C16:1), EC 3.1.3.27
   H2O + Phosphatidylglycerophosphate dihexadec-9-enoyl -> Phosphate + H+ + Phosphatidylglycerol dihexadec-9-enoyl  (cytosol)
   Genes: AMB_RS12825

55. Lysophospholipase L1 (2-acylglycerophosphotidate, n-C16:1) (periplasm), EC 3.1.1.5
   H2O + 1-hexadec-9-enoyl-sn-glycerol 3-phosphate <-> 2 H+ + Glycerol-3-phosphate + hexadecenoate  (cytosol)
   Genes: AMB_RS21320

56. glycerol-3-phosphate acyltransferase (C16:0), EC 2.3.1.15
   2 H+ + Glycerol-3-phosphate + Palmitoyl-ACP -> ACP + 1-hexadecanoyl-sn-glycerol 3-phosphate  (cytosol)
   Genes: AMB_RS11885 and AMB_RS18290

57. 1-hexadecanoyl-sn-glycerol 3-phosphate O-acyltransferase (n-C16:0), EC 2.3.1.51
   H+ + Palmitoyl-ACP + 1-hexadecanoyl-sn-glycerol 3-phosphate -> ACP + 1,2-dihexadecanoyl-sn-glycerol 3-phosphate  (cytosol)
   Genes: AMB_RS22580 and AMB_RS22495

58. CDP-diacylglycerol synthetase (n-C16:0), EC 2.7.7.41
   CTP + 1,2-dihexadecanoyl-sn-glycerol 3-phosphate <-> PPi + H+ + CDP-1,2-dihexadecanoylglycerol  (cytosol)
   Genes: AMB_RS12530

59. Phosphatidylserine syntase (n-C16:0), EC 2.7.8.8
   L-Serine + CDP-1,2-dihexadecanoylglycerol -> CMP + 2 H+ + phosphatidylserine dihexadecanoyl  (cytosol)
   Genes: AMB_RS03115

60. Phosphatidylserine decarboxylase (n-C16:0), EC 4.1.1.65
   2 H+ + phosphatidylserine dihexadecanoyl <-> CO2 + phosphatidylethanolamine dihexadecanoyl  (cytosol)
   Genes: AMB_RS03120

61. Lysophospholipase L1 (2-acylglycerophosphoglycerol, n-C16:1) (periplasm), EC 3.1.1.5
   H2O + 1-Acyl-sn-glycero-3-phosphoglycerol hexadec-9-enoyl <-> H+ + Glycerophosphoglycerol + hexadecenoate  (cytosol)
   Genes: AMB_RS21320

62. Glycerophosphodiester phosphodiesterase (Glycerophosphoglycerol), EC 3.1.4.46
   H2O + Glycerophosphoglycerol -> H+ + Glycerol-3-phosphate + Glycerol  (cytosol)
   Genes: AMB_RS02715

63. Lysophospholipase L2 (2-acylglycerophosphoglycerol, n-C12:0), EC 3.1.1.5
   H2O + 2-Acyl-sn-glycero-3-phosphoglycerol dodecanoyl <-> H+ + ddca + Glycerophosphoglycerol  (cytosol)
   Genes: AMB_RS21320

64. Lysophospholipase L1 (2-acylglycerophosphoethanolamine, n-C12:0) (periplasm), EC 3.1.1.5
   H2O + 1-Acyl-sn-glycero-3-phosphoethanolamine dodecanoyl <-> H+ + Glycerophosphoethanolamine + ddca  (cytosol)
   Genes: AMB_RS21320

65. Lysophospholipase L2 (2-acylglycerophosphoethanolamine, n-C18:1), EC 3.1.1.5
   H2O + 2-Acyl-sn-glycero-3-phosphoethanolamine octadec-11-enoyl <-> H+ + Glycerophosphoethanolamine + octadecenoate  (cytosol)
   Genes: AMB_RS21320

66. Lysophospholipase L2 (2-acylglycerophosphoethanolamine, n-C14:0), EC 3.1.1.5
   H2O + 2-Acyl-sn-glycero-3-phosphoethanolamine tetradecanoyl <-> H+ + Glycerophosphoethanolamine + Myristic acid  (cytosol)
   Genes: AMB_RS21320

67. Lysophospholipase L2 (2-acylglycerophosphoethanolamine, n-C18:0), EC 3.1.1.5
   H2O + 2-Acyl-sn-glycero-3-phosphoethanolamine (n-C18:0) <-> H+ + Glycerophosphoethanolamine + ocdca  (cytosol)
   Genes: AMB_RS21320

68. Lysophospholipase L1 (2-acylglycerophosphoethanolamine, n-C14:0) (periplasm), EC 3.1.1.5
   H2O + 1-Acyl-sn-glycero-3-phosphoethanolamine tetradecanoyl <-> H+ + Glycerophosphoethanolamine + Myristic acid  (cytosol)
   Genes: AMB_RS21320

69. sn-Glycero-3-phosphoethanolamine glycerophosphohydrolase, EC 3.1.4.2, 3.1.4.46
   H2O + Glycerophosphoethanolamine -> H+ + Glycerol-3-phosphate + Aminoethanol  (cytosol)
   Genes: AMB_RS02715

70. Lysophospholipase L1 (2-acylglycerophosphoethanolamine, n-C16:0) (periplasm), EC 3.1.1.5
   H2O + 1-Acyl-sn-glycero-3-phosphoethanolamine hexadecanoyl <-> H+ + Palmitate + Glycerophosphoethanolamine  (cytosol)
   Genes: AMB_RS21320

71. Lysophospholipase L1 (2-acylglycerophosphoglycerol, n-C16:0) (periplasm), EC 3.1.1.5
   H2O + 1-Acyl-sn-glycero-3-phosphoglycerol hexadecanoyl <-> H+ + Palmitate + Glycerophosphoglycerol  (cytosol)
   Genes: AMB_RS21320

72. Lysophospholipase L2 (2-acylglycerophosphoglycerol, n-C16:0), EC 3.1.1.5
   H2O + 2-Acyl-sn-glycero-3-phosphoglycerol hexadecanoyl <-> H+ + Palmitate + Glycerophosphoglycerol  (cytosol)
   Genes: AMB_RS21320

73. Lysophospholipase L1 (2-acylglycerophosphoglycerol, n-C18:0) (periplasm), EC 3.1.1.5
   H2O + 1-Acyl-sn-glycero-3-phosphoglycerol octadecanoyl <-> H+ + ocdca + Glycerophosphoglycerol  (cytosol)
   Genes: AMB_RS21320

74. Lysophospholipase L2 (2-acylglycerophosphoglycerol, n-C18:0), EC 3.1.1.5
   H2O + 2-Acyl-sn-glycero-3-phosphoglycerol octadecanoyl <-> H+ + ocdca + Glycerophosphoglycerol  (cytosol)
   Genes: AMB_RS21320

75. Lysophospholipase L1 (2-acylglycerophosphoglycerol, n-C14:1) (periplasm), EC 3.1.1.5
   H2O + 1-Acyl-sn-glycero-3-phosphoglycerol tetradec-7-enoyl <-> H+ + Glycerophosphoglycerol + tetradecenoate  (cytosol)
   Genes: AMB_RS21320

76. Lysophospholipase L2 (2-acylglycerophosphoglycerol, n-C14:0), EC 3.1.1.5
   H2O + 2-Acyl-sn-glycero-3-phosphoglycerol tetradecanoyl <-> H+ + Glycerophosphoglycerol + Myristic acid  (cytosol)
   Genes: AMB_RS21320

77. Lysophospholipase L2 (2-acylglycerophosphoglycerol, n-C18:1), EC 3.1.1.5
   H2O + 2-Acyl-sn-glycero-3-phosphoglycerol octadec-11-enoyl <-> H+ + Glycerophosphoglycerol + octadecenoate  (cytosol)
   Genes: AMB_RS21320

78. Lysophospholipase L1 (2-acylglycerophosphoglycerol, n-C12:0) (periplasm), EC 3.1.1.5
   H2O + 1-Acyl-sn-glycero-3-phosphoglycerol dodecanoyl <-> H+ + ddca + Glycerophosphoglycerol  (cytosol)
   Genes: AMB_RS21320

79. Lysophospholipase L1 (2-acylglycerophosphoglycerol, n-C14:0) (periplasm), EC 3.1.1.5
   H2O + 1-Acyl-sn-glycero-3-phosphoglycerol tetradecanoyl <-> H+ + Glycerophosphoglycerol + Myristic acid  (cytosol)
   Genes: AMB_RS21320

80. Lysophospholipase L1 (2-acylglycerophosphoglycerol, n-C18:1) (periplasm), EC 3.1.1.5
   H2O + 1-Acyl-sn-glycero-3-phosphoglycerol octadec-11-enoyl <-> H+ + Glycerophosphoglycerol + octadecenoate  (cytosol)
   Genes: AMB_RS21320

81. Lysophospholipase L2 (2-acylglycerophosphoglycerol, n-C16:1), EC 3.1.1.5
   H2O + 2-Acyl-sn-glycero-3-phosphoglycerol hexadec-9-enoyl <-> H+ + Glycerophosphoglycerol + hexadecenoate  (cytosol)
   Genes: AMB_RS21320

82. Lysophospholipase L2 (2-acylglycerophosphoethanolamine, n-C16:1), EC 3.1.1.5
   H2O + 2-Acyl-sn-glycero-3-phosphoethanolamine hexadec-9-enoyl <-> H+ + Glycerophosphoethanolamine + hexadecenoate  (cytosol)
   Genes: AMB_RS21320

83. Lysophospholipase L1 (2-acylglycerophosphoethanolamine, n-C14:1) (periplasm), EC 3.1.1.5
   H2O + 1-Acyl-sn-glycero-3-phosphoethanolamine tetradec-7-enoyl <-> H+ + Glycerophosphoethanolamine + tetradecenoate  (cytosol)
   Genes: AMB_RS21320

84. 1-tetradec-7-enoyl-sn-glycerol 3-phosphate O-acyltransferase (n-C14:1), EC 2.3.1.51
   H+ + Tetradecenoyl-ACP + 1-tetradec-7-enoyl-sn-glycerol 3-phosphate -> ACP + 1,2-ditetradec-7-enoyl-sn-glycerol 3-phosphate  (cytosol)
   Genes: AMB_RS22580 and AMB_RS22495

85. CDP-diacylglycerol synthetase (n-C14:1), EC 2.7.7.41
   CTP + 1,2-ditetradec-7-enoyl-sn-glycerol 3-phosphate <-> PPi + H+ + CDP-1,2-ditetradec-7-enoylglycerol  (cytosol)
   Genes: AMB_RS12530

86. Phosphatidylserine syntase (n-C14:1), EC 2.7.8.8
   L-Serine + CDP-1,2-ditetradec-7-enoylglycerol -> CMP + 2 H+ + phosphatidylserine ditetradec-7-enoyl  (cytosol)
   Genes: AMB_RS03115

87. Phosphatidylserine decarboxylase (n-C14:1), EC 4.1.1.65
   2 H+ + phosphatidylserine ditetradec-7-enoyl <-> CO2 + phosphatidylethanolamine ditetradec-7-enoyl  (cytosol)
   Genes: AMB_RS03120

88. 1-octadecanoyl-sn-glycerol 3-phosphate O-acyltransferase (n-C18:0), EC 2.3.1.51
   2 H+ + Octadecanoyl-ACP + 1-octadecanoyl-sn-glycerol 3-phosphate -> ACP + 1,2-dioctadecanoyl-sn-glycerol 3-phosphate  (cytosol)
   Genes: AMB_RS22580 and AMB_RS22495

89. CDP-diacylglycerol synthetase (n-C18:0), EC 2.7.7.41
   CTP + 1,2-dioctadecanoyl-sn-glycerol 3-phosphate <-> PPi + H+ + CDP-1,2-dioctadecanoylglycerol  (cytosol)
   Genes: AMB_RS12530

90. Phosphatidylserine syntase (n-C18:0), EC 2.7.8.8
   L-Serine + CDP-1,2-dioctadecanoylglycerol -> CMP + 2 H+ + phosphatidylserine dioctadecanoyl  (cytosol)
   Genes: AMB_RS03115

91. Phosphatidylserine decarboxylase (n-C18:0), EC 4.1.1.65
   2 H+ + phosphatidylserine dioctadecanoyl <-> CO2 + phosphatidylethanolamine dioctadecanoyl  (cytosol)
   Genes: AMB_RS03120

92. sn-Glycero-3-phosphocholine glycerophosphohydrolase, EC 3.1.4.2, 3.1.4.46
   H2O + Glycerophosphocholine -> H+ + Glycerol-3-phosphate + Choline  (cytosol)
   Genes: AMB_RS02715

93. Lysophospholipase L2 (2-acylglycerophosphoglycerol, n-C14:1), EC 3.1.1.5
   H2O + 2-Acyl-sn-glycero-3-phosphoglycerol tetradec-7-enoyl -> H+ + Glycerophosphoglycerol + tetradecenoate  (cytosol)
   Genes: AMB_RS21320

94. Lysophospholipase L2 (2-acylglycerophosphoethanolamine, n-C14:1), EC 3.1.1.5
   H2O + 2-Acyl-sn-glycero-3-phosphoethanolamine tetradec-7-enoyl -> H+ + Glycerophosphoethanolamine + tetradecenoate  (cytosol)
   Genes: AMB_RS21320

95. Lysophospholipase L1 (2-acylglycerophosphoethanolamine, n-C18:0) (periplasm), EC 3.1.1.5
   H2O + H+ + L-2-Lysophosphatidylethanolamine -> Glycerophosphoethanolamine + ocdca  (cytosol)
   Genes: AMB_RS21320

96. Lysophospholipase L2 (2-acylglycerophosphotidate, n-C14:1), EC 3.1.1.5
   H2O + 2-tetradec-7-enoyl-sn-glycerol 3-phosphate -> 2 H+ + Glycerol-3-phosphate + tetradecenoate  (cytosol)
   Genes: AMB_RS21320

Subsystem: Glycerophospholipid metabolism